One subsystem of Path2Models BMID000000142613, a genome-scale metabolic model of Bacillus subtilis subsp. subtilis str. BAB-1: 29 reactions and 53 genes.
The model assigns no subsystems; reactions are grouped by the KEGG pathway of their KEGG reaction, so a group may be only a fragment of its pathway. Arrows are two-way because the pipeline did not curate directions.

- ADP + phosphate + succinyl-CoA(5-) <=> CoA + succinate(2-) + ATP in the intracellular. Succinate:CoA ligase (ADP-forming) (EC 6.2.1.4, 6.2.1.5), encoded by I653_08270 or I653_08275.
- H(+) + succinate(2-) + FAD <=> H(+) + FADH2 + fumarate(2-) in the intracellular. Succinate:(acceptor) oxidoreductase (EC 1.3.5.1, 1.3.99.1), encoded by I653_13565 or I653_13570 or I653_13575.
- H2O + fumarate(2-) <=> (S)-malate in the intracellular. (S)-malate hydro-lyase (fumarate-forming) (EC 4.2.1.2), encoded by I653_15965.
- H(+) + NADH(2-) + oxaloacetate <=> NAD(+) + (S)-malate in the intracellular. (S)-malate:NAD+ oxidoreductase (EC 1.1.1.299, 1.1.1.37, 1.1.1.38), encoded by I653_13910.
- succinyl-CoA(5-) + (S)-malate <=> (S)-malyl-CoA + succinate(2-) in the intracellular. succinyl-CoA:malate CoA-transferase (EC 2.8.3.-), encoded by I653_08270 or I653_08275.
- H(+) + NADH(2-) + acetoacetyl-CoA(4-) <=> (S)-3-hydroxybutanoyl-CoA(4-) + NAD(+) in the intracellular. (S)-3-Hydroxybutanoyl-CoA:NAD+ oxidoreductase (EC 1.1.1.157, 1.1.1.211, 1.1.1.35), encoded by I653_15860 or I653_11590.
- H2O + crotonoyl-CoA(4-) <=> (S)-3-hydroxybutanoyl-CoA(4-) in the intracellular. (S)-3-Hydroxybutanoyl-CoA hydro-lyase (EC 4.2.1.-, 4.2.1.116, 4.2.1.17, 4.2.1.55), encoded by I653_13620.
- H2O + cis-aconitate(3-) <=> isocitrate(3-) in the intracellular. isocitrate hydro-lyase (cis-aconitate-forming) (EC 4.2.1.3), encoded by I653_09330.
- CO(2) + 2-oxoglutarate + NADPH <=> NADP(+) + isocitrate(3-) in the intracellular. Isocitrate:NADP+ oxidoreductase (decarboxylating) (EC 1.1.1.42), encoded by I653_13915.
- H(+) + malonyl-CoA(5-) + NADPH <=> CoA + 3-oxopropanoate + NADP(+) in the intracellular. 3-oxopropanoate:NADP+ oxidoreductase (CoA-malonylating) (EC 1.2.1.-, 1.2.1.18, 1.2.1.75), encoded by I653_19540.
- (6R)-5,10-methylenetetrahydrofolate + NADP(+) <=> (6R)-5,10-methenyltetrahydrofolate + NADPH in the intracellular. 5,10-methylenetetrahydrofolate:NADP+ oxidoreductase (EC 1.5.1.5), encoded by I653_11675.
- H2O + (6R)-5,10-methenyltetrahydrofolate <=> H(+) + 10-formyltetrahydrofolate(2-) in the intracellular. 5,10-Methenyltetrahydrofolate 5-hydrolase (decyclizing) (EC 3.5.4.9, 6.3.4.3), encoded by I653_11675.
- ATP + formate + (6S)-5,6,7,8-tetrahydrofolate <=> 10-formyltetrahydrofolate(2-) + ADP + phosphate in the intracellular. Formate:tetrahydrofolate ligase (ADP-forming) (EC 3.5.4.9, 6.3.4.3), encoded by I653_01085 or I653_03245 or I653_03250.
- formate + NADP(+) <=> CO(2) + NADPH in the intracellular. formate:NADP+ oxidoreductase (EC 1.2.1.2, 1.2.1.43), encoded by I653_06200 or I653_12925.
- CO(2) + reduced ferredoxin <=> oxidized ferredoxin + H2O + carbon monoxide(1+) in the intracellular. carbon-monoxide,water:ferredoxin oxidoreductase (EC 1.2.7.4), encoded by I653_15660.
- H(+) + CO(2) + reduced ferredoxin + acetyl-CoA(4-) <=> CoA + oxidized ferredoxin + pyruvate in the intracellular. pyruvate:ferredoxin 2-oxidoreductase (CoA-acetylating) (EC 1.2.7.-, 1.2.7.1), encoded by I653_04045 or I653_04050 or I653_04055 or I653_04060 or I653_07490 or I653_07495 or I653_07500 or I653_07505 or I653_11540.
- 2 H(+) + CO(2) + 2 reduced ferredoxin + succinyl-CoA(5-) <=> CoA + 2 oxidized ferredoxin + 2-oxoglutarate in the intracellular. 2-oxoglutarate:ferredoxin oxidoreductase (decarboxylating) (EC 1.2.7.3), encoded by I653_04060 or I653_07505 or I653_10020 or I653_10025 or I653_11540.
- pyruvate + ATP + bicarbonate <=> H(+) + oxaloacetate + ADP + phosphate in the intracellular. Pyruvate:carbon-dioxide ligase (ADP-forming) (EC 6.4.1.1), encoded by I653_07635.
- CoA + citrate + ATP <=> acetyl-CoA(4-) + oxaloacetate + ADP + phosphate in the intracellular. acetyl-CoA:oxaloacetate C-acetyltransferase [(pro-S)-carboxymethyl-forming, ADP-phosphorylating] (EC 2.3.3.8, 4.1.3.6), encoded by I653_04755 or I653_11580 or I653_13920.
- diphosphate(3-) + AMP + acetyl-CoA(4-) <=> CoA + acetate + ATP in the intracellular. Acetate:CoA ligase (AMP-forming) (EC 6.2.1.1), encoded by I653_14145 or I653_14210.
- acetyl phosphate(2-) + ADP <=> acetate + ATP in the intracellular. ATP:acetate phosphotransferase (EC 2.7.2.1, 2.7.2.15), encoded by I653_14095.
- CoA + acetoacetyl-CoA(4-) <=> 2 acetyl-CoA(4-) in the intracellular. Acetyl-CoA:acetyl-CoA C-acetyltransferase (EC 2.3.1.16, 2.3.1.9), encoded by I653_05235 or I653_11595.
- CoA + acetyl phosphate(2-) <=> acetyl-CoA(4-) + phosphate in the intracellular. acetyl-CoA:phosphate acetyltransferase (EC 2.3.1.8), encoded by I653_18475.
- H(+) + malonyl-CoA(5-) + ADP + phosphate <=> acetyl-CoA(4-) + ATP + bicarbonate in the intracellular. Acetyl-CoA:carbon-dioxide ligase (ADP-forming) (EC 6.4.1.2), encoded by I653_09475 or I653_09480 or I653_11690 or I653_11695 or I653_13950 or I653_13955.
- H(+) + (S)-methylmalonyl-CoA(5-) + ADP + phosphate <=> ATP + bicarbonate + propionyl-CoA(4-) in the intracellular. Propanoyl-CoA:carbon-dioxide ligase (ADP-forming) (EC 6.4.1.3), encoded by I653_11465.
- H(+) + oxaloacetate + phosphate <=> CO(2) + H2O + phosphoenolpyruvate in the intracellular. phosphate:oxaloacetate carboxy-lyase (adding phosphate;phosphoenolpyruvate-forming) (EC 4.1.1.31), encoded by I653_14645.
- H2O + pyruvate + ATP <=> 2 H(+) + AMP + phosphoenolpyruvate + phosphate in the intracellular. ATP:pyruvate,water phosphotransferase (EC 2.7.9.2), encoded by I653_09800 or I653_17125 or I653_13940.
- H2O + cis-aconitate(3-) <=> citrate in the intracellular. citrate hydro-lyase (cis-aconitate-forming) (EC 4.2.1.3, 4.2.1.4), encoded by I653_09330.
- (R)-methylmalonyl-CoA(5-) <=> (S)-methylmalonyl-CoA(5-) in the intracellular. Methylmalonyl-CoA epimerase (EC 5.1.99.1), encoded by I653_11470.

Genes: I653_14145, I653_14210, I653_08270, I653_08275, I653_15965, I653_09330, I653_13910, I653_07635, I653_15860, I653_11590, I653_13620, I653_05235, I653_11595, I653_11470, I653_11465, I653_18475, I653_14095, I653_13915, I653_09800, I653_17125, I653_13940, I653_09475, I653_09480, I653_11690, I653_11695, I653_13950, I653_13955, I653_19540, I653_13565, I653_13570, I653_13575, I653_11675, I653_15660, I653_01085, I653_03245, I653_03250, I653_04045, I653_04050, I653_04055, I653_04060, I653_07490, I653_07495, I653_07500, I653_07505, I653_11540, I653_04755, I653_11580, I653_13920, I653_14645, I653_10020, I653_10025, I653_06200, I653_12925

Subsystem: Carbon fixation pathways in prokaryotes